Glutamate metabolism in an organism or community that the file does not name
Subsystem of M_tuberculosis_iNJ661m (ankueken/network_reduction_by_balanced_complexes), a genome-scale metabolic model of an organism or community that the file does not name. It holds 3 reactions.
The model file names no subsystems; reactions are grouped by the subsystem or pathway that their identifiers have in BiGG, VMH, KEGG or MetaCyc, so a group may be only a fragment of its pathway.

reaction | equation | compartment | EC | gene rule | PMID
GLNS: Glutamine synthetase | ATP C10H12N5O13P3 + L-Glutamate + Ammonium → ADP C10H12N5O10P2 + L-Glutamine + H+ + Phosphate | cytosol | 6.3.1.2 | - | -
GLUSy: Glutamate synthase (NADPH) | 2-Oxoglutarate + L-Glutamine + H+ + NADPH → 2 L-Glutamate + NADP+ | cytosol | 1.4.1.13 | - | -
GLUDC: Glutamate Decarboxylase | L-Glutamate + H+ → 4-Aminobutanoate + CO2 | cytosol | 4.1.1.15 | - | -